One subsystem of Lactobacillus gasseri JV-V03 (Tjmoutinho/Lactobacillus), a genome-scale metabolic model of Lactobacillus gasseri: 4 reactions and 3 genes.
The model file names no subsystems; reactions are grouped by the subsystem or pathway that their identifiers have in BiGG, VMH, KEGG or MetaCyc, so a group may be only a fragment of its pathway.

1. rxn04779, EC 3.5.4.-
   H2O + H+ + Cyromazine <=> NH3 + N-Cyclopropylammeline  (cytosol)
   Genes: 525326_._3_._peg_._1400

2. rxn04780, EC 3.5.4.-
   H2O + H+ + N-Cyclopropylammeline <=> NH3 + N-Cyclopropylammelide  (cytosol)
   Genes: 525326_._3_._peg_._1400

3. rxn04781, EC 3.5.4.-
   H2O + H+ + N-Cyclopropylammelide <=> Cyanuric acid + Cyclopropylamine  (cytosol)
   Genes: 525326_._3_._peg_._1400

4. biuret amidohydrolase, EC 3.5.1.84
   H2O + Biuret <=> NH3 + Allophanate  (cytosol)
   Genes: 525326_._3_._peg_._1636 or 525326_._3_._peg_._436

Genes: 525326_._3_._peg_._1400, 525326_._3_._peg_._1636, 525326_._3_._peg_._436

Subsystem: Atrazine degradation